A KEGG organism pathway
Organism: Microbacterium sp. BH-3-3-3 (Prokaryotes > Bacteria > Actinomycetota > Microbacterium)
Projected from a reference pathway through KEGG orthologs, so not all of it need apply to this organism.

## Reactions
* Dolichyl phosphate D-mannose + [Protein]-L-serine => (Man)1 (Ser/Thr)1. Dolichyl phosphate D-mannose + [Protein]-L-serine <=> Dolichyl phosphate + G13027 (R07620, EC 2.4.1.109). Catalysed by dolichyl-phosphate-mannose-protein mannosyltransferase: BJP65_14850.

This pathway is Mannose type O-glycan biosynthesis - Microbacterium sp. BH-3-3-3.
KEGG pathway mih00515
Class: Metabolism > Glycan biosynthesis and metabolism

Biosynthesis of mammalian O-mannosyl glycans is initiated by the transfer of mannose from mannose-P-Dol to serine or threonine residue, followed by extensions with N-acetylglucosamine (GlcNAc) and galactose (Gal) to generate core M1, M2 and M3 glycans. Core M1 and M2 glycans can then be further attached by fucose residues, sialic acid terminals and sulfatded glucuroinc acid terminals. Core M3 glycan is involved in the synthesis of alpha-dystroglycan, a heavily glycosylated protein found in muscle and brain tissues. Core M3 glycan contains a tandem repeat of ribitol 5-phosphate (Rbo5P) and -alpha3-GlcA-beta3-Xyl- repeating structures. Defects of genes encoding core glycans and modified core M3 glycans are associated with various congenital diseases, such as muscular dystrophies caused by reduced O-mannosylation of alpha-dystroglycan in skeletal muscles.
